# Biosynthesis of secondary metabolites - Mycoplasmopsis anatis
KEGG pathway mani01110
Organism: Mycoplasmopsis anatis (Prokaryotes > Bacteria > Mycoplasmatota > Mycoplasmopsis)
Genes are placed on KEGG's reference pathway by orthology. The organism may not use every step.
Only part of this genome's gene assignments is listed here.
Class: Pathway map

Reactions
- L-Histidinol phosphate <=> L-Histidinol. L-Histidinol phosphate + H2O <=> L-Histidinol + Orthophosphate (R03013, EC 3.1.3.15). Catalysed by histidinol-phosphatase (PHP family): DP067_00950.
- Glycine <=> L-Serine. 5,10-Methylenetetrahydrofolate + Glycine + H2O <=> Tetrahydrofolate + L-Serine (R00945, EC 2.1.2.1). Catalysed by glycine hydroxymethyltransferase: glyA (DP067_00760).
- Glycine <=> Ammonia. Glycine + Tetrahydrofolate + NAD+ <=> 5,10-Methylenetetrahydrofolate + Ammonia + CO2 + NADH + H+ (R01221, EC 1.4.1.27). Catalysed by dihydrolipoyl dehydrogenase: lpdA (DP067_04060).
- Riboflavin <=> FMN. ATP + Riboflavin <=> ADP + FMN (R00549, EC 2.7.1.26). Catalysed by riboflavin kinase / FMN adenylyltransferase: DP067_02820.
- FMN <=> FAD. ATP + FMN <=> Diphosphate + FAD (R00161, EC 2.7.7.2). Catalysed by riboflavin kinase / FMN adenylyltransferase: DP067_02820.
- D-Fructose 6-phosphate <=> D-Mannose 6-phosphate. D-Mannose 6-phosphate <=> D-Fructose 6-phosphate (R00772, EC 5.3.1.8). Catalysed by mannose-6-phosphate isomerase: DP067_00520.
- L-Methionine <=> S-Adenosyl-L-methionine. Orthophosphate + Diphosphate + S-Adenosyl-L-methionine <=> ATP + L-Methionine + H2O (R00177, EC 2.5.1.6). Catalysed by S-adenosylmethionine synthetase: DP067_00700.
- Phosphoenolpyruvate + Glycerone <=> Pyruvate + Glycerone phosphate (R01012, EC 2.7.1.121). Catalysed by phosphoenolpyruvate---glycerone phosphotransferase subunit DhaK: DP067_01245.
- Pyruvate <=> Phosphoenolpyruvate. ATP + Pyruvate <=> ADP + Phosphoenolpyruvate (R00200, EC 2.7.1.40). Catalysed by pyruvate kinase: pyk (DP067_03715).
- Pyruvate <=> Acetyl-CoA. Pyruvate + CoA + NAD+ <=> Acetyl-CoA + CO2 + NADH + H+ (R00209, EC 1.2.1.104). Catalysed by pyruvate dehydrogenase E1 component subunit alpha: pdhA (DP067_04045); pyruvate dehydrogenase E1 component subunit beta: DP067_04050; dihydrolipoyl dehydrogenase: lpdA; pyruvate dehydrogenase E2 component (dihydrolipoyllysine-residue acetyltransferase): DP067_04055.
- 2-Oxoglutarate <=> Succinyl-CoA. 2-Oxoglutarate + CoA + NAD+ <=> Succinyl-CoA + CO2 + NADH + H+ (R08549, EC 1.2.1.105). Catalysed by dihydrolipoyl dehydrogenase: lpdA.
- 3-Phospho-D-glycerate <=> 3-Phospho-D-glyceroyl phosphate. ATP + 3-Phospho-D-glycerate <=> ADP + 3-Phospho-D-glyceroyl phosphate (R01512, EC 2.7.2.3). Catalysed by phosphoglycerate kinase: pgk (DP067_00645).
- 2-Phospho-D-glycerate <=> Phosphoenolpyruvate. 2-Phospho-D-glycerate <=> Phosphoenolpyruvate + H2O (R00658, EC 4.2.1.11). Catalysed by enolase 1/2/3: DP067_02590.
- 2-Phospho-D-glycerate <=> 3-Phospho-D-glycerate (R01518, EC 5.4.2.12). Catalysed by 2,3-bisphosphoglycerate-independent phosphoglycerate mutase: DP067_02645.
- Phosphatidate <=> 1-Acyl-sn-glycerol 3-phosphate. Phosphatidate + CoA <=> 1-Acyl-sn-glycerol 3-phosphate + Acyl-CoA (R02241, EC 2.3.1.51). Catalysed by 1-acyl-sn-glycerol-3-phosphate acyltransferase: DP067_01875.
- sn-Glycerol 3-phosphate <=> Glycerone phosphate. sn-Glycerol 3-phosphate + NAD+ <=> Glycerone phosphate + NADH + H+ (R00842, EC 1.1.1.94). Catalysed by glycerol-3-phosphate dehydrogenase (NAD(P)+): DP067_02930.
- sn-Glycerol 3-phosphate <=> Glycerone phosphate. sn-Glycerol 3-phosphate + NADP+ <=> Glycerone phosphate + NADPH + H+ (R00844, EC 1.1.1.94). Catalysed by glycerol-3-phosphate dehydrogenase (NAD(P)+): DP067_02930.
- D-Fructose 6-phosphate <=> D-Fructose 1,6-bisphosphate. ATP + D-Fructose 6-phosphate <=> ADP + D-Fructose 1,6-bisphosphate (R00756, EC 2.7.1.11). Catalysed by 6-phosphofructokinase 1: pfkA (DP067_01915).
- D-Fructose 1,6-bisphosphate <=> Glycerone phosphate + D-Glyceraldehyde 3-phosphate (R01068, EC 4.1.2.13). Catalysed by fructose-bisphosphate aldolase, class II: fba (DP067_03285).
- D-Glyceraldehyde 3-phosphate <=> 3-Phospho-D-glyceroyl phosphate. D-Glyceraldehyde 3-phosphate + Orthophosphate + NAD+ <=> 3-Phospho-D-glyceroyl phosphate + NADH + H+ (R01061, EC 1.2.1.12). Catalysed by glyceraldehyde 3-phosphate dehydrogenase (phosphorylating): gap (DP067_00400).
- 2-Oxoadipate <=> Glutaryl-CoA. 2-Oxoadipate + CoA + NAD+ <=> Glutaryl-CoA + CO2 + NADH + H+ (R01933, EC 1.2.1.-). Catalysed by dihydrolipoyl dehydrogenase: lpdA.
- alpha-D-Glucose 6-phosphate <=> beta-D-Glucose 6-phosphate (R02739, EC 5.3.1.9). Catalysed by glucose-6-phosphate isomerase: DP067_01235.
- alpha-D-Glucose 6-phosphate <=> beta-D-Fructose 6-phosphate (R02740, EC 5.3.1.9). Catalysed by glucose-6-phosphate isomerase: DP067_01235.
- alpha-D-Glucose 6-phosphate <=> D-Fructose 6-phosphate (R13199, EC 5.3.1.9). Catalysed by glucose-6-phosphate isomerase: DP067_01235.
- D-Glucose 6-phosphate <=> D-Fructose 6-phosphate (R00771, EC 5.3.1.9). Catalysed by glucose-6-phosphate isomerase: DP067_01235.
- Starch <=> Maltose + Dextrin. Starch <=> Dextrin + Maltose (R02112, EC 3.2.1.1). Catalysed by alpha-amylase: DP067_01240.
- Maltodextrin <=> Maltose. Maltodextrin + H2O <=> Maltose (R11262, EC 3.2.1.1). Catalysed by alpha-amylase: DP067_01240.
- Xanthosine 5'-phosphate <=> Xanthine. Xanthosine 5'-phosphate + Diphosphate <=> Xanthine + 5-Phospho-alpha-D-ribose 1-diphosphate (R02142, EC 2.4.2.8). Catalysed by hypoxanthine phosphoribosyltransferase: hpt (DP067_03720).
- Xanthosine <=> Xanthine. Xanthosine + Orthophosphate <=> Xanthine + alpha-D-Ribose 1-phosphate (R02297, EC 2.4.2.1). Catalysed by purine-nucleoside phosphorylase: deoD (DP067_00940).
- L-Asparagine <=> L-Aspartate. ATP + L-Aspartate + Ammonia <=> AMP + Diphosphate + L-Asparagine (R00483, EC 6.3.1.1). Catalysed by aspartate--ammonia ligase: DP067_02425.
- Enzyme N6-(dihydrolipoyl)lysine + NAD+ <=> Enzyme N6-(lipoyl)lysine + NADH + H+ (R07618, EC 1.8.1.4). Catalysed by dihydrolipoyl dehydrogenase: lpdA.
- Sinigrin-6-phosphate + H2O <=> Allyl isothiocyanate + Sulfate + D-Glucose 6-phosphate (R13792, EC 3.2.1.86). Catalysed by 6-phospho-beta-glucosidase: DP067_01790.
